Chlorocyclohexane and chlorobenzene degradation in Bacteroides fragilis
Subsystem of 817.86 (emmamglass/PATHGENN), a genome-scale metabolic model of Bacteroides fragilis. It holds 7 reactions and 5 genes.
The model file names no subsystems; reactions are grouped by the subsystem or pathway that their identifiers have in BiGG, VMH, KEGG or MetaCyc, so a group may be only a fragment of its pathway.
Identifiers like psuu:Psuf_018500 are KEGG genes, often of other species, which seem to stand in for this genome's matching genes.

1. rxn03691, EC 5.5.1.1
   3-Chloro-cis,cis-muconate + H+ <-> Protoanemonin + Cl- + CO2  (cytosol)
   Genes: psuu:Psuf_018500

2. Chloroacetic acid halidohydrolase, EC 3.8.1.2, 3.8.1.3
   H2O + Chloroacetic acid <-> H+ + Cl- + Glycolate  (cytosol)
   Genes: fpc:FPSM_02264

3. Protoanemonin lactonohydrolase, EC 3.1.1.45
   H2O + Protoanemonin <-> cis-Acetylacrylate + H+  (cytosol)
   Genes: lgl:AO203_08880 or llu:AKJ09_01258 or thc:TCCBUS3UF1_17280

4. 4-carboxymethylenebut-2-en-4-olide lactonohydrolase, EC 3.1.1.45
   trans-4-Carboxymethylenebut-2-en-4-olide + H2O <-> Maleylacetate + H+  (cytosol)
   Genes: lgl:AO203_08880 or llu:AKJ09_01258 or thc:TCCBUS3UF1_17280

5. 4-Carboxymethylenebut-2-en-4-olide lactonohydrolase, EC 3.1.1.45
   4-Carboxymethylenebut-2-en-4-olide + H2O <-> H+ + Maleylacetate  (cytosol)
   Genes: lgl:AO203_08880 or llu:AKJ09_01258 or thc:TCCBUS3UF1_17280

6. 4-carboxymethylenebut-2-en-4-olide lactonohydrolase, EC 3.1.1.45
   2,5-Dichloro-carboxymethylenebut-2-en-4-olide + H2O -> 2,5-Dichloro-4-oxohex-2-enedioate + H+  (cytosol)
   Genes: lgl:AO203_08880 or llu:AKJ09_01258 or thc:TCCBUS3UF1_17280

7. 2,3,5-trichlorodienelactone lactonohydrolase, EC 3.1.1.45
   2,3,5-Trichlorodienelactone + H2O -> 2,3,5-Trichloromaleylacetate + H+  (cytosol)
   Genes: lgl:AO203_08880 or llu:AKJ09_01258 or thc:TCCBUS3UF1_17280

Genes: psuu:Psuf_018500, lgl:AO203_08880, llu:AKJ09_01258, thc:TCCBUS3UF1_17280, fpc:FPSM_02264